Sterol Biosynthesis in an organism or community that the file does not name
Subsystem of EhellemATCC50504 (maureencarey/paradigm), a genome-scale metabolic model of an organism or community that the file does not name. It holds 3 reactions and 3 genes.
The model file names no subsystems; reactions are grouped by the subsystem or pathway that their identifiers have in BiGG, VMH, KEGG or MetaCyc, so a group may be only a fragment of its pathway.

reaction | equation | compartment | EC | gene rule | PMID
HMGCOAR: Hydroxymethylglutaryl CoA reductase | CoA + R Mevalonate + 2 NADP+ → 2 H+ + Hydroxymethylglutaryl CoA + 2 NADPH | cytosol | 1.1.1.34 | EHEL_101760-t26_1-p1 | -
DPMVD: Diphosphomevalonate decarboxylase | R 5 Diphosphomevalonate + ATP → ADP + CO2 + Isopentenyl diphosphate + Phosphate | cytosol | 4.1.1.33 | EHEL_060440-t26_1-p1 | -
MEVK1: Mevalonate kinase  atp | ATP + R Mevalonate → R 5 Phosphomevalonate + ADP + H+ | cytosol | 2.7.1.36 | EHEL_091800-t26_1-p1 | -

Genes: EHEL_101760-t26_1-p1, EHEL_060440-t26_1-p1, EHEL_091800-t26_1-p1